Pathway: Biosynthesis of amino acids - Bifidobacterium coryneforme
KEGG pathway bcor01230
Organism: Bifidobacterium coryneforme (Prokaryotes > Bacteria > Actinomycetota > Bifidobacterium)
Derived from the reference map by orthology, which does not show that the pathway is active here.
Class: Pathway map

## Valine/isoleucine biosynthesis, pyruvate => valine / 2-oxobutanoate => isoleucine (module M00019, complete in this genome)
(1) Pyruvate => (S)-2-Acetolactate. (S)-2-Acetolactate + CO2 <=> 2 Pyruvate (R00226, EC 2.2.1.6). Catalysed by acetolactate synthase I/II/III large subunit: BCOR_0283; acetolactate synthase I/III small subunit: BCOR_0282.
(2) (S)-2-Acetolactate <=> 3-Hydroxy-3-methyl-2-oxobutanoic acid (R05071, EC 1.1.1.86). Catalysed by ketol-acid reductoisomerase: BCOR_0005.
(3) 3-Hydroxy-3-methyl-2-oxobutanoic acid => (R)-2,3-Dihydroxy-3-methylbutanoate. (R)-2,3-Dihydroxy-3-methylbutanoate + NADP+ <=> 3-Hydroxy-3-methyl-2-oxobutanoic acid + NADPH + H+ (R04440, EC 1.1.1.86). Catalysed by ketol-acid reductoisomerase: BCOR_0005.
  Alternative to steps 2-3: (S)-2-Acetolactate => (R)-2,3-Dihydroxy-3-methylbutanoate. (R)-2,3-Dihydroxy-3-methylbutanoate + NADP+ <=> (S)-2-Acetolactate + NADPH + H+ (R04439, EC 1.1.1.86). Catalysed by ketol-acid reductoisomerase: BCOR_0005.
(4) (R)-2,3-Dihydroxy-3-methylbutanoate => 3-Methyl-2-oxobutanoic acid. (R)-2,3-Dihydroxy-3-methylbutanoate <=> 3-Methyl-2-oxobutanoic acid + H2O (R04441, EC 4.2.1.9). Catalysed by dihydroxy-acid dehydratase: BCOR_0951.
(5) 3-Methyl-2-oxobutanoic acid <=> L-Valine. L-Valine + 2-Oxoglutarate <=> 3-Methyl-2-oxobutanoic acid + L-Glutamate (R01214, EC 2.6.1.42). Catalysed by branched-chain amino acid aminotransferase: BCOR_0740.
(6) New starting compound: 2-Oxobutanoate => (S)-2-Aceto-2-hydroxybutanoate. Pyruvate + 2-Oxobutanoate <=> (S)-2-Aceto-2-hydroxybutanoate + CO2 (R08648, EC 2.2.1.6). Catalysed by acetolactate synthase I/II/III large subunit: BCOR_0283; acetolactate synthase I/III small subunit: BCOR_0282.
(7) (S)-2-Aceto-2-hydroxybutanoate <=> (R)-3-Hydroxy-3-methyl-2-oxopentanoate (R05069, EC 1.1.1.86). Catalysed by ketol-acid reductoisomerase: BCOR_0005.
(8) (R)-3-Hydroxy-3-methyl-2-oxopentanoate => (R)-2,3-Dihydroxy-3-methylpentanoate. (R)-2,3-Dihydroxy-3-methylpentanoate + NADP+ <=> (R)-3-Hydroxy-3-methyl-2-oxopentanoate + NADPH + H+ (R05068, EC 1.1.1.86). Catalysed by ketol-acid reductoisomerase: BCOR_0005.
(9) (R)-2,3-Dihydroxy-3-methylpentanoate => (S)-3-Methyl-2-oxopentanoic acid. (R)-2,3-Dihydroxy-3-methylpentanoate <=> (S)-3-Methyl-2-oxopentanoic acid + H2O (R05070, EC 4.2.1.9). Catalysed by dihydroxy-acid dehydratase: BCOR_0951.
(10) (S)-3-Methyl-2-oxopentanoic acid <=> L-Isoleucine. L-Isoleucine + 2-Oxoglutarate <=> (S)-3-Methyl-2-oxopentanoic acid + L-Glutamate (R02199, EC 2.6.1.42). Catalysed by branched-chain amino acid aminotransferase: BCOR_0740.

## Histidine biosynthesis, PRPP => histidine (module M00026, complete in this genome)
(1) 5-Phospho-alpha-D-ribose 1-diphosphate => 1-(5-Phospho-D-ribosyl)-ATP. 1-(5-Phospho-D-ribosyl)-ATP + Diphosphate <=> ATP + 5-Phospho-alpha-D-ribose 1-diphosphate (R01071, EC 2.4.2.17). Catalysed by ATP phosphoribosyltransferase: BCOR_0631.
(2) 1-(5-Phospho-D-ribosyl)-ATP => Phosphoribosyl-AMP. 1-(5-Phospho-D-ribosyl)-ATP + H2O <=> Phosphoribosyl-AMP + Diphosphate (R04035, EC 3.6.1.31). Catalysed by phosphoribosyl-ATP pyrophosphohydrolase: BCOR_0630.
(3) Phosphoribosyl-AMP => 5-(5-Phospho-D-ribosylaminoformimino)-1-(5-phosphoribosyl)-imidazole-4-carboxamide. Phosphoribosyl-AMP + H2O <=> 5-(5-Phospho-D-ribosylaminoformimino)-1-(5-phosphoribosyl)-imidazole-4-carboxamide (R04037, EC 3.5.4.19). Catalysed by phosphoribosyl-AMP cyclohydrolase: BCOR_0625.
(4) 5-(5-Phospho-D-ribosylaminoformimino)-1-(5-phosphoribosyl)-imidazole-4-carboxamide <=> N-(5'-Phospho-D-1'-ribulosylformimino)-5-amino-1-(5''-phospho-D-ribosyl)-4-imidazolecarboxamide (R04640, EC 5.3.1.16). Catalysed by phosphoribosyl isomerase A: BCOR_0441.
(5) N-(5'-Phospho-D-1'-ribulosylformimino)-5-amino-1-(5''-phospho-D-ribosyl)-4-imidazolecarboxamide => D-erythro-1-(Imidazol-4-yl)glycerol 3-phosphate. N-(5'-Phospho-D-1'-ribulosylformimino)-5-amino-1-(5''-phospho-D-ribosyl)-4-imidazolecarboxamide + L-Glutamine <=> D-erythro-1-(Imidazol-4-yl)glycerol 3-phosphate + 1-(5'-Phosphoribosyl)-5-amino-4-imidazolecarboxamide + L-Glutamate (R04558, EC 4.3.2.10). Catalysed by imidazole glycerol-phosphate synthase subunit HisF: BCOR_0624; imidazole glycerol-phosphate synthase subunit HisH: BCOR_0440.
(6) D-erythro-1-(Imidazol-4-yl)glycerol 3-phosphate => 3-(Imidazol-4-yl)-2-oxopropyl phosphate. D-erythro-1-(Imidazol-4-yl)glycerol 3-phosphate <=> 3-(Imidazol-4-yl)-2-oxopropyl phosphate + H2O (R03457, EC 4.2.1.19). Catalysed by imidazoleglycerol-phosphate dehydratase: BCOR_0438.
(7) 3-(Imidazol-4-yl)-2-oxopropyl phosphate => L-Histidinol phosphate. L-Histidinol phosphate + 2-Oxoglutarate <=> 3-(Imidazol-4-yl)-2-oxopropyl phosphate + L-Glutamate (R03243, EC 2.6.1.9). Catalysed by histidinol-phosphate aminotransferase: BCOR_0437, BCOR_1199.
(8) L-Histidinol phosphate => L-Histidinol. L-Histidinol phosphate + H2O <=> L-Histidinol + Orthophosphate (R03013, EC 3.1.3.15). Catalysed by histidinol-phosphatase: BCOR_0783.
(9) L-Histidinol => L-Histidinal. L-Histidinol + NAD+ <=> L-Histidinal + NADH + H+ (R03012, EC 1.1.1.23). Catalysed by histidinol dehydrogenase: BCOR_0436.
(10) L-Histidinal => L-Histidine. L-Histidinal + H2O + NAD+ <=> L-Histidine + NADH + H+ (R01163, EC 1.1.1.23). Catalysed by histidinol dehydrogenase: BCOR_0436.

## Glycolysis, core module involving three-carbon compounds (module M00002, complete in this genome)
(1) Glycerone phosphate <=> D-Glyceraldehyde 3-phosphate. D-Glyceraldehyde 3-phosphate <=> Glycerone phosphate (R01015, EC 5.3.1.1). Catalysed by triosephosphate isomerase (TIM): BCOR_0696.
(2) D-Glyceraldehyde 3-phosphate <=> 3-Phospho-D-glyceroyl phosphate. D-Glyceraldehyde 3-phosphate + Orthophosphate + NAD+ <=> 3-Phospho-D-glyceroyl phosphate + NADH + H+ (R01061, EC 1.2.1.12). Catalysed by glyceraldehyde 3-phosphate dehydrogenase (phosphorylating): BCOR_0485.
(3) 3-Phospho-D-glyceroyl phosphate <=> 3-Phospho-D-glycerate. ATP + 3-Phospho-D-glycerate <=> ADP + 3-Phospho-D-glyceroyl phosphate (R01512, EC 2.7.2.3). Catalysed by phosphoglycerate kinase: BCOR_0697.
(4) 3-Phospho-D-glycerate <=> 2-Phospho-D-glycerate. 2-Phospho-D-glycerate <=> 3-Phospho-D-glycerate (R01518, EC 5.4.2.11). Catalysed by 2,3-bisphosphoglycerate-dependent phosphoglycerate mutase: BCOR_0708, BCOR_1105.
(5) 2-Phospho-D-glycerate <=> Phosphoenolpyruvate. 2-Phospho-D-glycerate <=> Phosphoenolpyruvate + H2O (R00658, EC 4.2.1.11). Catalysed by enolase 1/2/3: BCOR_0821.
(6) Phosphoenolpyruvate => Pyruvate. ATP + Pyruvate <=> ADP + Phosphoenolpyruvate (R00200, EC 2.7.1.40). Catalysed by pyruvate kinase: BCOR_0790.

## Ornithine biosynthesis, glutamate => ornithine (module M00028, complete in this genome)
(1) L-Glutamate => N-Acetyl-L-glutamate. Acetyl-CoA + L-Glutamate <=> CoA + N-Acetyl-L-glutamate (R00259, EC 2.3.1.1). Catalysed by glutamate N-acetyltransferase / amino-acid N-acetyltransferase: BCOR_0890.
(2) N-Acetyl-L-glutamate => N-Acetyl-L-glutamate 5-phosphate. ATP + N-Acetyl-L-glutamate <=> ADP + N-Acetyl-L-glutamate 5-phosphate (R02649, EC 2.7.2.8). Catalysed by acetylglutamate kinase: BCOR_0889.
(3) N-Acetyl-L-glutamate 5-phosphate => N-Acetyl-L-glutamate 5-semialdehyde. N-Acetyl-L-glutamate 5-semialdehyde + Orthophosphate + NADP+ <=> N-Acetyl-L-glutamate 5-phosphate + NADPH + H+ (R03443, EC 1.2.1.38). Catalysed by N-acetyl-gamma-glutamyl-phosphate reductase: BCOR_0891.
(4) N-Acetyl-L-glutamate 5-semialdehyde => N-Acetylornithine. N-Acetylornithine + 2-Oxoglutarate <=> N-Acetyl-L-glutamate 5-semialdehyde + L-Glutamate (R02283, EC 2.6.1.11). Catalysed by acetylornithine/N-succinyldiaminopimelate aminotransferase: BCOR_0888.
(5) N-Acetylornithine => L-Ornithine. N-Acetylornithine + L-Glutamate <=> L-Ornithine + N-Acetyl-L-glutamate (R02282, EC 2.3.1.35). Catalysed by glutamate N-acetyltransferase / amino-acid N-acetyltransferase: BCOR_0890.

## Pentose phosphate pathway, non-oxidative phase, fructose-6P => ribose-5P (module M00007, complete in this genome)
(1) D-Fructose 6-phosphate + D-Glyceraldehyde 3-phosphate <=> D-Erythrose 4-phosphate + D-Xylulose 5-phosphate (R01067, EC 2.2.1.1). Catalysed by transketolase: BCOR_0693.
(2) D-Erythrose 4-phosphate + D-Fructose 6-phosphate <=> Sedoheptulose 7-phosphate + D-Glyceraldehyde 3-phosphate. Sedoheptulose 7-phosphate + D-Glyceraldehyde 3-phosphate <=> D-Erythrose 4-phosphate + D-Fructose 6-phosphate (R08575, EC 2.2.1.2). Catalysed by transaldolase: BCOR_0694.
(3) Sedoheptulose 7-phosphate + D-Glyceraldehyde 3-phosphate <=> D-Ribose 5-phosphate + D-Xylulose 5-phosphate (R01641, EC 2.2.1.1). Catalysed by transketolase: BCOR_0693.
(4) D-Xylulose 5-phosphate <=> D-Ribulose 5-phosphate. D-Ribulose 5-phosphate <=> D-Xylulose 5-phosphate (R01529, EC 5.1.3.1). Catalysed by ribulose-phosphate 3-epimerase: BCOR_0629.
(5) D-Ribulose 5-phosphate <=> D-Ribose 5-phosphate. D-Ribose 5-phosphate <=> D-Ribulose 5-phosphate (R01056, EC 5.3.1.6). Catalysed by ribose 5-phosphate isomerase A: BCOR_1125.

## Citrate cycle, first carbon oxidation, oxaloacetate => 2-oxoglutarate (module M00010, complete in this genome)
(1) Oxaloacetate + Acetyl-CoA => Citrate. Citrate + CoA <=> Acetyl-CoA + H2O + Oxaloacetate (R00351, EC 2.3.3.1). Catalysed by citrate synthase: BCOR_1054.
(2) Citrate => Isocitrate. Citrate <=> cis-Aconitate + H2O (R01325, EC 4.2.1.3). Catalysed by aconitate hydratase A / 2-methylisocitrate dehydratase: BCOR_0520. Then: Isocitrate <=> cis-Aconitate + H2O (R01900, EC 4.2.1.3). Catalysed by aconitate hydratase A / 2-methylisocitrate dehydratase: BCOR_0520. Alternatively: Citrate <=> Isocitrate (R01324, EC 4.2.1.3). Catalysed by aconitate hydratase A / 2-methylisocitrate dehydratase: BCOR_0520.
(3) Isocitrate => 2-Oxoglutarate. Isocitrate + NADP+ <=> Oxalosuccinate + NADPH + H+ (R01899, EC 1.1.1.42). Catalysed by isocitrate dehydrogenase: BCOR_0613. Then: Oxalosuccinate <=> 2-Oxoglutarate + CO2 (R00268, EC 1.1.1.42). Catalysed by isocitrate dehydrogenase: BCOR_0613. Alternatively: Isocitrate + NADP+ <=> 2-Oxoglutarate + CO2 + NADPH + H+ (R00267, EC 1.1.1.42). Catalysed by isocitrate dehydrogenase: BCOR_0613.

## Proline biosynthesis, glutamate => proline (module M00015, complete in this genome)
(1) L-Glutamate => L-Glutamyl 5-phosphate. ATP + L-Glutamate <=> ADP + L-Glutamyl 5-phosphate (R00239, EC 2.7.2.11). Catalysed by glutamate 5-kinase: BCOR_1241.
(2) L-Glutamyl 5-phosphate => L-Glutamate 5-semialdehyde. L-Glutamate 5-semialdehyde + Orthophosphate + NADP+ <=> L-Glutamyl 5-phosphate + NADPH + H+ (R03313, EC 1.2.1.41). Catalysed by glutamate-5-semialdehyde dehydrogenase: BCOR_0587.
(3) L-Glutamate 5-semialdehyde => (S)-1-Pyrroline-5-carboxylate. L-Glutamate 5-semialdehyde <=> (S)-1-Pyrroline-5-carboxylate + H2O (R03314). Non-enzymatic.
(4) (S)-1-Pyrroline-5-carboxylate => L-Proline. L-Proline + NADP+ <=> (S)-1-Pyrroline-5-carboxylate + NADPH + H+ (R01251, EC 1.5.1.2). Catalysed by pyrroline-5-carboxylate reductase: BCOR_0834.

## Arginine biosynthesis, ornithine => arginine (module M00844, complete in this genome)
(1) Carbamoyl phosphate + L-Ornithine => L-Citrulline. Carbamoyl phosphate + L-Ornithine <=> Orthophosphate + L-Citrulline (R01398, EC 2.1.3.3). Catalysed by ornithine carbamoyltransferase: BCOR_0887.
(2) L-Citrulline + L-Aspartate => N-(L-Arginino)succinate. ATP + L-Citrulline + L-Aspartate <=> AMP + Diphosphate + N-(L-Arginino)succinate (R01954, EC 6.3.4.5). Catalysed by argininosuccinate synthase: BCOR_0885.
(3) N-(L-Arginino)succinate => L-Arginine + Fumarate. N-(L-Arginino)succinate <=> Fumarate + L-Arginine (R01086, EC 4.3.2.1). Catalysed by argininosuccinate lyase: BCOR_0884.

## Lysine biosynthesis, succinyl-DAP pathway, aspartate => lysine (module M00016, partly present)
(1) L-Aspartate => 4-Phospho-L-aspartate. Reaction R00480. No gene is listed for this step.
(2) 4-Phospho-L-aspartate => L-Aspartate 4-semialdehyde. L-Aspartate 4-semialdehyde + Orthophosphate + NADP+ <=> 4-Phospho-L-aspartate + NADPH + H+ (R02291, EC 1.2.1.11). Catalysed by aspartate-semialdehyde dehydrogenase: BCOR_1327.
(3) L-Aspartate 4-semialdehyde => (2S,4S)-4-Hydroxy-2,3,4,5-tetrahydrodipicolinate. L-Aspartate 4-semialdehyde + Pyruvate <=> (2S,4S)-4-Hydroxy-2,3,4,5-tetrahydrodipicolinate + H2O (R10147, EC 4.3.3.7). Catalysed by 4-hydroxy-tetrahydrodipicolinate synthase: BCOR_0359.
(4) (2S,4S)-4-Hydroxy-2,3,4,5-tetrahydrodipicolinate => 2,3,4,5-Tetrahydrodipicolinate. 2,3,4,5-Tetrahydrodipicolinate + NAD+ + H2O <=> (2S,4S)-4-Hydroxy-2,3,4,5-tetrahydrodipicolinate + NADH + H+ (R04198, EC 1.17.1.8). Catalysed by 4-hydroxy-tetrahydrodipicolinate reductase: BCOR_0358. Alternatively: 2,3,4,5-Tetrahydrodipicolinate + NADP+ + H2O <=> (2S,4S)-4-Hydroxy-2,3,4,5-tetrahydrodipicolinate + NADPH + H+ (R04199, EC 1.17.1.8). Catalysed by 4-hydroxy-tetrahydrodipicolinate reductase: BCOR_0358.
(5) 2,3,4,5-Tetrahydrodipicolinate => N-Succinyl-2-L-amino-6-oxoheptanedioate. Succinyl-CoA + 2,3,4,5-Tetrahydrodipicolinate + H2O <=> CoA + N-Succinyl-2-L-amino-6-oxoheptanedioate (R04365, EC 2.3.1.117). Catalysed by 2,3,4,5-tetrahydropyridine-2,6-dicarboxylate N-succinyltransferase: BCOR_1053.
(6) N-Succinyl-2-L-amino-6-oxoheptanedioate => N-Succinyl-LL-2,6-diaminoheptanedioate. N-Succinyl-LL-2,6-diaminoheptanedioate + 2-Oxoglutarate <=> N-Succinyl-2-L-amino-6-oxoheptanedioate + L-Glutamate (R04475, EC 2.6.1.17). Catalysed by acetylornithine/N-succinyldiaminopimelate aminotransferase: BCOR_0888.
(7) N-Succinyl-LL-2,6-diaminoheptanedioate => LL-2,6-Diaminoheptanedioate. N-Succinyl-LL-2,6-diaminoheptanedioate + H2O <=> Succinate + LL-2,6-Diaminoheptanedioate (R02734, EC 3.5.1.18). Catalysed by succinyl-diaminopimelate desuccinylase: BCOR_1246.
(8) LL-2,6-Diaminoheptanedioate <=> meso-2,6-Diaminoheptanedioate (R02735, EC 5.1.1.7). Catalysed by diaminopimelate epimerase: BCOR_0407.
(9) meso-2,6-Diaminoheptanedioate => L-Lysine. meso-2,6-Diaminoheptanedioate <=> L-Lysine + CO2 (R00451, EC 4.1.1.20). Catalysed by diaminopimelate decarboxylase: BCOR_1252.

## Methionine biosynthesis, aspartate => homoserine => methionine (module M00017, partly present)
(1) L-Aspartate => 4-Phospho-L-aspartate. Reaction R00480. No gene is listed for this step.
(2) 4-Phospho-L-aspartate => L-Aspartate 4-semialdehyde. Reaction R02291 (BCOR_1327), as in step 2 of module M00016.
(3) L-Aspartate 4-semialdehyde => L-Homoserine. L-Homoserine + NAD+ <=> L-Aspartate 4-semialdehyde + NADH + H+ (R01773, EC 1.1.1.3). Catalysed by homoserine dehydrogenase: BCOR_1250. Alternatively: L-Homoserine + NADP+ <=> L-Aspartate 4-semialdehyde + NADPH + H+ (R01775, EC 1.1.1.3). Catalysed by homoserine dehydrogenase: BCOR_1250.
(4) L-Homoserine => O-Succinyl-L-homoserine. Succinyl-CoA + L-Homoserine <=> CoA + O-Succinyl-L-homoserine (R01777, EC 2.3.1.46). Catalysed by homoserine O-succinyltransferase/O-acetyltransferase: BCOR_1279.
(5) O-Succinyl-L-homoserine => L-Cystathionine. Reaction R03260. No gene is listed for this step.
(6) From the product of step 3: L-Homoserine => O-Phospho-L-homoserine. ATP + L-Homoserine <=> ADP + O-Phospho-L-homoserine (R01771, EC 2.7.1.39). Catalysed by homoserine kinase: BCOR_1249.
(7) O-Phospho-L-homoserine => L-Cystathionine. Reaction R13363. No gene is listed for this step.
(8) L-Cystathionine => L-Homocysteine. L-Cystathionine + H2O <=> L-Homocysteine + Ammonia + Pyruvate (R01286, EC 4.4.1.13). Catalysed by cysteine-S-conjugate beta-lyase: BCOR_1071.
(9) L-Homocysteine => L-Methionine. 5-Methyltetrahydropteroyltri-L-glutamate + L-Homocysteine <=> Tetrahydropteroyltri-L-glutamate + L-Methionine (R04405, EC 2.1.1.14). Catalysed by 5-methyltetrahydropteroyltriglutamate--homocysteine methyltransferase: BCOR_0727.

## Shikimate pathway, phosphoenolpyruvate + erythrose-4P => chorismate (module M00022, partly present)
(1) Phosphoenolpyruvate + D-Erythrose 4-phosphate => 2-Dehydro-3-deoxy-D-arabino-heptonate 7-phosphate. Phosphoenolpyruvate + D-Erythrose 4-phosphate + H2O <=> 2-Dehydro-3-deoxy-D-arabino-heptonate 7-phosphate + Orthophosphate (R01826, EC 2.5.1.54). Catalysed by 3-deoxy-7-phosphoheptulonate synthase: BCOR_1221, BCOR_1222.
(2) 2-Dehydro-3-deoxy-D-arabino-heptonate 7-phosphate => 3-Dehydroquinate. 2-Dehydro-3-deoxy-D-arabino-heptonate 7-phosphate <=> 3-Dehydroquinate + Orthophosphate (R03083, EC 4.2.3.4). Catalysed by shikimate kinase / 3-dehydroquinate synthase: BCOR_0763.
(3) 3-Dehydroquinate => 3-Dehydroshikimate. 3-Dehydroquinate <=> 3-Dehydroshikimate + H2O (R03084, EC 4.2.1.10). Catalysed by 3-dehydroquinate dehydratase II: BCOR_0762.
(4) 3-Dehydroshikimate => Shikimate. Reaction R02413. No gene is listed for this step.
(5) Shikimate => Shikimate 3-phosphate. ATP + Shikimate <=> ADP + Shikimate 3-phosphate (R02412, EC 2.7.1.71). Catalysed by shikimate kinase / 3-dehydroquinate synthase: BCOR_0763.
(6) Shikimate 3-phosphate => 5-O-(1-Carboxyvinyl)-3-phosphoshikimate. Phosphoenolpyruvate + Shikimate 3-phosphate <=> Orthophosphate + 5-O-(1-Carboxyvinyl)-3-phosphoshikimate (R03460, EC 2.5.1.19). Catalysed by 3-phosphoshikimate 1-carboxyvinyltransferase: BCOR_0784.
(7) 5-O-(1-Carboxyvinyl)-3-phosphoshikimate => Chorismate. 5-O-(1-Carboxyvinyl)-3-phosphoshikimate <=> Chorismate + Orthophosphate (R01714, EC 4.2.3.5). Catalysed by chorismate synthase: BCOR_0764.

## Tryptophan biosynthesis, chorismate => tryptophan (module M00023, partly present)
(1) Chorismate => Anthranilate. Chorismate + Ammonia <=> Anthranilate + Pyruvate + H2O (R00985, EC 4.1.3.27). Catalysed by anthranilate synthase component I: BCOR_1378; anthranilate synthase component II: BCOR_1377. Alternatively: Chorismate + L-Glutamine <=> Anthranilate + Pyruvate + L-Glutamate (R00986, EC 4.1.3.27). Catalysed by anthranilate synthase component I: BCOR_1378; anthranilate synthase component II: BCOR_1377.
(2) Anthranilate => N-(5-Phospho-D-ribosyl)anthranilate. N-(5-Phospho-D-ribosyl)anthranilate + Diphosphate <=> Anthranilate + 5-Phospho-alpha-D-ribose 1-diphosphate (R01073, EC 2.4.2.18). Catalysed by anthranilate phosphoribosyltransferase: BCOR_0540.
(3) N-(5-Phospho-D-ribosyl)anthranilate <=> 1-(2-Carboxyphenylamino)-1-deoxy-D-ribulose 5-phosphate (R03509, EC 5.3.1.24). Catalysed by phosphoribosyl isomerase A: BCOR_0441.
(4) 1-(2-Carboxyphenylamino)-1-deoxy-D-ribulose 5-phosphate => Indoleglycerol phosphate. Reaction R03508. No gene is listed for this step.
(5) Indoleglycerol phosphate => L-Tryptophan. L-Serine + Indoleglycerol phosphate <=> L-Tryptophan + D-Glyceraldehyde 3-phosphate + H2O (R02722, EC 4.2.1.20). Catalysed by tryptophan synthase alpha chain: BCOR_0627; tryptophan synthase beta chain: BCOR_0626.

## Phenylalanine biosynthesis, chorismate => phenylpyruvate => phenylalanine (module M00024, partly present)
(1) Chorismate <=> Prephenate (R01715, EC 5.4.99.5). Catalysed by chorismate mutase: BCOR_1290; chorismate mutase / prephenate dehydratase: BCOR_0506.
(2) Prephenate => Phenylpyruvate. Prephenate <=> Phenylpyruvate + H2O + CO2 (R01373, EC 4.2.1.51). Catalysed by chorismate mutase / prephenate dehydratase: BCOR_0506.
(3) Phenylpyruvate => L-Phenylalanine. L-Phenylalanine + 2-Oxoglutarate <=> Phenylpyruvate + L-Glutamate (R00694, EC 2.6.1.1, 2.6.1.9). Catalysed by aspartate aminotransferase: BCOR_1240; histidinol-phosphate aminotransferase: BCOR_0437, BCOR_1199.

## Tyrosine biosynthesis, chorismate => HPP => tyrosine (module M00025, partly present)
(1) Chorismate => Prephenate. Reaction R01715 (BCOR_1290, BCOR_0506), as in step 1 of module M00024.
(2) Prephenate => 3-(4-Hydroxyphenyl)pyruvate. Prephenate + NAD+ <=> 3-(4-Hydroxyphenyl)pyruvate + CO2 + NADH + H+ (R01728, EC 1.3.1.12). Catalysed by prephenate dehydrogenase: BCOR_0507.
(3) 3-(4-Hydroxyphenyl)pyruvate => L-Tyrosine. L-Tyrosine + 2-Oxoglutarate <=> 3-(4-Hydroxyphenyl)pyruvate + L-Glutamate (R00734, EC 2.6.1.1, 2.6.1.9). Catalysed by aspartate aminotransferase: BCOR_1240; histidinol-phosphate aminotransferase: BCOR_0437, BCOR_1199.

## Isoleucine biosynthesis, pyruvate => 2-oxobutanoate (module M00535, partly present)
(1) Pyruvate => (R)-2-Methylmalate. Reaction R07399. No gene is listed for this step.
(2) (R)-2-Methylmalate => 2-Methylmaleate. (R)-2-Methylmalate <=> 2-Methylmaleate + H2O (R03896, EC 4.2.1.35). Catalysed by 3-isopropylmalate/(R)-2-methylmalate dehydratase large subunit: BCOR_0253; 3-isopropylmalate/(R)-2-methylmalate dehydratase small subunit: BCOR_0254.
(3) 2-Methylmaleate => D-erythro-3-Methylmalate. 2-Methylmaleate + H2O <=> D-erythro-3-Methylmalate (R03898, EC 4.2.1.35). Catalysed by 3-isopropylmalate/(R)-2-methylmalate dehydratase large subunit: BCOR_0253; 3-isopropylmalate/(R)-2-methylmalate dehydratase small subunit: BCOR_0254.
(4) D-erythro-3-Methylmalate => 2-Oxobutanoate. 2-Oxobutanoate + CO2 + NADH + H+ <=> D-erythro-3-Methylmalate + NAD+ (R00994, EC 1.1.1.85). Catalysed by 3-isopropylmalate dehydrogenase: BCOR_0331.

## Cysteine biosynthesis, methionine => cysteine (module M00609, partly present)
(1) L-Methionine => S-Adenosyl-L-methionine. Orthophosphate + Diphosphate + S-Adenosyl-L-methionine <=> ATP + L-Methionine + H2O (R00177, EC 2.5.1.6). Catalysed by S-adenosylmethionine synthetase: BCOR_0949.
(2) S-Adenosyl-L-methionine => S-Adenosyl-L-homocysteine. Reaction R10404. No gene is listed for this step.
(3) S-Adenosyl-L-homocysteine => S-Ribosyl-L-homocysteine. S-Adenosyl-L-homocysteine + H2O <=> S-Ribosyl-L-homocysteine + Adenine (R00194, EC 3.2.2.9). Catalysed by adenosylhomocysteine nucleosidase: BCOR_1132, BCOR_1220.
(4) S-Ribosyl-L-homocysteine => L-Homocysteine. S-Ribosyl-L-homocysteine <=> (S)-4,5-Dihydroxypentane-2,3-dione + L-Homocysteine (R01291, EC 4.4.1.21). Catalysed by S-ribosylhomocysteine lyase: BCOR_1032.
(5) L-Homocysteine => L-Cystathionine. Reaction R10305. No gene is listed for this step.
(6) L-Cystathionine => L-Cysteine. Reaction R01001. No gene is listed for this step.

## Further reactions
  L-Threonine => 2-Oxobutanoate. L-Threonine <=> 2-Oxobutanoate + Ammonia (R00996, EC 4.3.1.19). Catalysed by threonine dehydratase: BCOR_0132.
  O-Phospho-L-homoserine => L-Threonine. O-Phospho-L-homoserine + H2O <=> L-Threonine + Orthophosphate (R01466, EC 4.2.3.1). Catalysed by threonine synthase: BCOR_0585.
  D-Fructose 1,6-bisphosphate <=> D-Glyceraldehyde 3-phosphate. D-Fructose 1,6-bisphosphate <=> Glycerone phosphate + D-Glyceraldehyde 3-phosphate (R01068, EC 4.1.2.13). Catalysed by fructose-bisphosphate aldolase, class II: BCOR_0008.
  L-Arogenate => L-Phenylalanine. L-Arogenate <=> L-Phenylalanine + H2O + CO2 (R00691, EC 4.2.1.51). Catalysed by chorismate mutase / prephenate dehydratase: BCOR_0506.
  D-Ribose 5-phosphate => 5-Phospho-alpha-D-ribose 1-diphosphate. ATP + D-Ribose 5-phosphate <=> AMP + 5-Phospho-alpha-D-ribose 1-diphosphate (R01049, EC 2.7.6.1). Catalysed by ribose-phosphate pyrophosphokinase: BCOR_0590.
  3-Methyl-2-oxobutanoic acid => alpha-Isopropylmalate. alpha-Isopropylmalate + CoA <=> Acetyl-CoA + 3-Methyl-2-oxobutanoic acid + H2O (R01213, EC 2.3.3.13). Catalysed by 2-isopropylmalate synthase: BCOR_1319.
  alpha-Isopropylmalate => (2R,3S)-3-Isopropylmalate. (2R,3S)-3-Isopropylmalate <=> alpha-Isopropylmalate (R10170, EC 4.2.1.33). Catalysed by 3-isopropylmalate/(R)-2-methylmalate dehydratase large subunit: BCOR_0253; 3-isopropylmalate/(R)-2-methylmalate dehydratase small subunit: BCOR_0254.
  (2R,3S)-3-Isopropylmalate => 4-Methyl-2-oxopentanoate. (2R,3S)-3-Isopropylmalate + NAD+ <=> 4-Methyl-2-oxopentanoate + CO2 + NADH + H+ (R10052, EC 1.1.1.85). Catalysed by 3-isopropylmalate dehydrogenase: BCOR_0331.
  L-Aspartate <=> Oxaloacetate. L-Aspartate + 2-Oxoglutarate <=> Oxaloacetate + L-Glutamate (R00355, EC 2.6.1.1). Catalysed by aspartate aminotransferase: BCOR_1240.
  L-Aspartate => L-Asparagine. ATP + L-Aspartate + L-Glutamine + H2O <=> AMP + Diphosphate + L-Asparagine + L-Glutamate (R00578, EC 6.3.5.4). Catalysed by asparagine synthase (glutamine-hydrolysing): BCOR_0491.
  L-Glutamate => L-Glutamine. ATP + L-Glutamate + Ammonia <=> ADP + Orthophosphate + L-Glutamine (R00253, EC 6.3.1.2). Catalysed by glutamine synthetase: BCOR_0442, BCOR_0903.
  L-Glutamine => L-Glutamate. 2 L-Glutamate + NADP+ <=> L-Glutamine + 2-Oxoglutarate + NADPH + H+ (R00114, EC 1.4.1.13). Catalysed by glutamate synthase (NADPH) large chain: BCOR_0735; glutamate synthase (NADPH) small chain: BCOR_0734.
  L-Threonine <=> Glycine. L-Threonine <=> Glycine + Acetaldehyde (R00751, EC 4.1.2.48). Catalysed by threonine aldolase: BCOR_1001.
  Glycine <=> L-Serine. 5,10-Methylenetetrahydrofolate + Glycine + H2O <=> Tetrahydrofolate + L-Serine (R00945, EC 2.1.2.1). Catalysed by glycine hydroxymethyltransferase: BCOR_0586.
  L-Serine => Pyruvate. L-Serine <=> Pyruvate + Ammonia (R00220, EC 4.3.1.17, 4.3.1.19). Catalysed by L-serine dehydratase: BCOR_1120, BCOR_1121; threonine dehydratase: BCOR_0132.
  (S)-1-Pyrroline-5-carboxylate => L-Proline. L-Proline + NAD+ <=> (S)-1-Pyrroline-5-carboxylate + NADH + H+ (R01248, EC 1.5.1.2). Catalysed by pyrroline-5-carboxylate reductase: BCOR_0834.
  L-Histidinol => L-Histidine. L-Histidinol + 2 NAD+ + H2O <=> L-Histidine + 2 NADH + 2 H+ (R01158, EC 1.1.1.23). Catalysed by histidinol dehydrogenase: BCOR_0436.
  L-Leucine <=> 4-Methyl-2-oxopentanoate. L-Leucine + 2-Oxoglutarate <=> 4-Methyl-2-oxopentanoate + L-Glutamate (R01090, EC 2.6.1.42). Catalysed by branched-chain amino acid aminotransferase: BCOR_0740.

## Modules complete in this genome
  Valine/isoleucine biosynthesis, pyruvate => valine / 2-oxobutanoate => isoleucine (M00019)
  Histidine biosynthesis, PRPP => histidine (M00026)
  Ornithine biosynthesis, glutamate => ornithine (M00028)
  Citrate cycle, first carbon oxidation, oxaloacetate => 2-oxoglutarate (M00010)
  Glycolysis, core module involving three-carbon compounds (M00002)
  PRPP biosynthesis, ribose-5P => PRPP (M00005)
  Pentose phosphate pathway, non-oxidative phase, fructose-6P => ribose-5P (M00007)
  Proline biosynthesis, glutamate => proline (M00015)
  Isoleucine biosynthesis, threonine => 2-oxobutanoate => isoleucine (M00570)
  Leucine biosynthesis, 2-oxoisovalerate => 2-oxoisocaproate (M00432)
  Arginine biosynthesis, ornithine => arginine (M00844)
